# Cardiolipin Biosynthesis CL(18:2(9Z,11Z)/18:1(9Z)/18:1(9Z)/18:2(9Z,11Z)) (SMP0294067)

Organism: Mus musculus
Category: Metabolite Pathway / Metabolic

## Description
Cardiolipin (CL) is an important component of the inner mitochondrial membrane where it constitutes about 20% of the total lipid composition. It is essential for the optimal function of numerous enzymes that are involved in mitochondrial energy metabolism (Wikipedia). Cardiolipin biosynthesis occurs mainly in the mitochondria, but there also exists an alternative synthesis route for CDP-diacylglycerol that takes place in the endoplasmic reticulum. This second route may supplement this pathway. All membrane-localized enzymes are coloured dark green in the image. First, dihydroxyacetone phosphate (or glycerone phosphate) from glycolysis is used by the cytosolic enzyme glycerol-3-phosphate dehydrogenase [NAD(+)] to synthesize sn-glycerol 3-phosphate. Second, the mitochondrial outer membrane enzyme glycerol-3-phosphate acyltransferase esterifies an acyl-group to the sn-1 position of sn-glycerol 3-phosphate to form 1-acyl-sn-glycerol 3-phosphate (lysophosphatidic acid or LPA). Third, the enzyme 1-acyl-sn-glycerol-3-phosphate acyltransferase converts LPA into phosphatidic acid (PA or 1,2-diacyl-sn-glycerol 3-phosphate) by esterifying an acyl-group to the sn-2 position of the glycerol backbone. PA is then transferred to the inner mitochondrial membrane to continue cardiolipin synthesis. Fourth, magnesium-dependent phosphatidate cytidylyltransferase catalyzes the conversion of PA into CDP-diacylglycerol. Fifth, CDP-diacylglycerol--glycerol-3-phosphate 3-phosphatidyltransferase synthesizes phosphatidylglycerophosphate (PGP). Sixth, phosphatidylglycerophosphatase and protein-tyrosine phosphatase dephosphorylates PGP to form phosphatidylglycerol (PG). Last, cardiolipin synthase catalyzes the synthesis of cardiolipin by transferring a phosphatidyl group from a second CDP-diacylglycerol to PG. It requires a divalent metal cation cofactor.

## References
PMID 3027100, PMID 3755721, PMID 3015943, PMID 1721057, PMID 16682971, PMID 16141072